Nucleotide Metabolism in Anaerobiospirillum succiniciproducens DSM 6400
Subsystem of EMBL GEMs Anaerobiospirillum succiniciproducens DSM 6400, a genome-scale metabolic model of Anaerobiospirillum succiniciproducens DSM 6400. It holds 3 reactions and 2 genes.
The model file names no subsystems; reactions are grouped by the subsystem or pathway that their identifiers have in BiGG, VMH, KEGG or MetaCyc, so a group may be only a fragment of its pathway.

1. Adenylate kinase (Inorganic triphosphate), EC 2.7.4.3
   AMP + Inorganic triphosphate <=> ADP + Diphosphate  (cytosol)

2. CMP deaminase, EC 3.5.4.12
   CMP + H+ + H2O => Ammonium + UMP  (cytosol)
   Genes: H524_RS14030 [WP_084281630_1]

3. 5-Methylcytosine aminohydrolase, EC 3.5.4.1
   H+ + H2O + 5-Methylcytosine <=> Ammonium + Thymine  (cytosol)
   Genes: WP_084281564.1

Genes: H524_RS14030, WP_084281564.1